One subsystem of AGORA2 Streptococcus dysgalactiae subsp equisimilis RE378, a genome-scale metabolic model of Streptococcus dysgalactiae subsp equisimilis RE378, version 2.01: 12 reactions and 16 genes.

1. 3-deoxy-D-arabino-heptulosonate 7-phosphate synthetase, EC 4.1.2.15
   D-Erythrose 4-phosphate + H2O + Phosphoenolpyruvate → 2-Dehydro-3-deoxy-D-arabino-heptonate 7-phosphate + phosphate  (cytosol)
   Genes: unknown genes and GGS_RS07585
   MetaNetX MNXR1486

2. 3-dehydroquinate synthase, EC 4.2.3.4
   2-Dehydro-3-deoxy-D-arabino-heptonate 7-phosphate → 3-Dehydroquinate + phosphate  (cytosol)
   Genes: WP_014612481.1 or GGS_RS07590
   MetaNetX MNXR1594

3. 3-dehydroquinate dehydratase, irreversible, EC 4.2.1.10
   3-Dehydroquinate → 3-Dehydroshikimate + H2O  (cytosol)
   Genes: GGS_RS03900 or WP_011018078.1
   MetaNetX MNXR55233

4. shikimate dehydrogenase, EC 1.1.1.25
   3-Dehydroshikimate + H+ + NADPH ⇌ NADP+ + Shikimate  (cytosol)
   Genes: GGS_RS07615 or I6H74_RS04415
   MetaNetX MNXR55917

5. shikimate kinase, EC 2.7.1.71
   ATP + Shikimate → ADP + H+ + Shikimate 5-phosphate  (cytosol)
   Genes: 617121.3.1359_1.peg
   MetaNetX MNXR4842

6. 3-phosphoshikimate 1-carboxyvinyltransferase, EC 2.5.1.19
   Phosphoenolpyruvate + Shikimate 5-phosphate ⇌ 5-O-(1-Carboxyvinyl)-3-phosphoshikimate + phosphate  (cytosol)
   Genes: 617121.3.1360_6.peg
   MetaNetX MNXR4464

7. chorismate synthase, EC 4.2.3.5
   5-O-(1-Carboxyvinyl)-3-phosphoshikimate → chorismate + phosphate  (cytosol)
   Genes: 617121.3.780_9.peg
   MetaNetX MNXR1160

8. chorismate mutase, EC 5.4.99.5
   chorismate → Prephenate  (cytosol)
   Genes: 617121.3.695_10.peg
   MetaNetX MNXR1159

9. L-arogenate:2-oxoglutarate aminotransferase, EC 2.6.1.57
   L-Arogenate + Oxaloacetate ⇌ L-aspartate + Prephenate  (cytosol)
   Genes: 617121.3.666_21.peg or 617121.3.745_21.peg
   MetaNetX MNXR8691

10. 3,4-Dihydroxy-L-phenylalanine:2-oxoglutarate aminotransferase
   2 L-dopa + 2 2-Oxoglutarate ⇌ 2 3-(4-hydroxyphenyl)pyruvate + 2 L-glutamate + O2  (cytosol)
   Genes: WP_042357853.1

11. Phenylalanine Transaminase, EC 2.6.1.1, 2.6.1.42, 2.6.1.5, 2.6.1.57, 2.6.1.58, 2.6.1.9
   2-Oxoglutarate + L-phenylalanine ⇌ L-glutamate + keto-phenylpyruvate  (cytosol)
   Genes: 617121.3.666_21.peg or 617121.3.745_21.peg
   Rhea 25155; KEGG R00694; MetaNetX MNXR102631

12. L-Phenylalanine ammonia-lyase
   L-phenylalanine ⇌ trans-Cinnamate + Ammonium  (cytosol)
   Genes: WP_042358016.1 or GGS_RS09985

Subsystem: Phenylalanine metabolism